HEPARAN SULFATE DEGRADATION in an organism or community that the file does not name
Subsystem of reduced_model_S30 (LewisLabUCSD/iCHO3K), a genome-scale metabolic model of an organism or community that the file does not name. It holds 27 reactions and 8 genes.

- h2o + heparan sulfate proteoglycan => protein-linked serine residue (glycosaminoglycan attachment site) + heparan sulfate, free chain in the lysosome. heparan sulfate proteoglycan protease, lysosome (endosome), no gene assigned.
- h2o + heparan sulfate, free chain <=> H+ + sulfate + heparan sulfate, degradation product 1 in the lysosome. N-acetylglucosamine-6-sulfatase, lysosomal, encoded by Gns.
- h2o + heparan sulfate, degradation product 1 => H+ + sulfate + heparan sulfate, degradation product 2 in the lysosome. heparan-N-sulfatase, lysosomal, encoded by Sgsh.
- acetyl-coa [cytosol] + heparan sulfate, degradation product 2 [lysosome] => CoA [cytosol] + H+ [lysosome] + heparan sulfate, degradation product 3 [lysosome]. heparan-glucosaminide N-acetyltransferase, lysosomal, encoded by Hgsnat.
- h2o + heparan sulfate, degradation product 3 => n-acetyl-d-glucosamine + heparan sulfate, degradation product 4 in the lysosome. alpha-N-acetylglucosaminidase, lysosomal, encoded by Naglu.
- h2o + heparan sulfate, degradation product 4 => l-iduronate + heparan sulfate, degradation product 5 in the lysosome. alpha-L-iduronidase, lysosomal, encoded by Idua.
- h2o + heparan sulfate, degradation product 5 <=> H+ + sulfate + heparan sulfate, degradation product 6 in the lysosome. N-acetylglucosamine-6-sulfatase, lysosomal, encoded by Gns.
- h2o + heparan sulfate, degradation product 6 => H+ + sulfate + heparan sulfate, degradation product 7 in the lysosome. heparan-N-sulfatase, lysosomal, encoded by Sgsh.
- acetyl-coa [cytosol] + heparan sulfate, degradation product 7 [lysosome] => CoA [cytosol] + H+ [lysosome] + heparan sulfate, degradation product 8 [lysosome]. heparan-glucosaminide N-acetyltransferase, lysosomal, encoded by Hgsnat.
- h2o + heparan sulfate, degradation product 8 => n-acetyl-d-glucosamine + heparan sulfate, degradation product 9 in the lysosome. alpha-N-acetylglucosaminidase, lysosomal, encoded by Naglu.
- h2o + heparan sulfate, degradation product 9 => d-glucuronate + heparan sulfate, degradation product 10 in the lysosome. beta-glucuronidase, lysosomal, encoded by Hpse or Gusb.
- h2o + heparan sulfate, degradation product 10 <=> H+ + sulfate + heparan sulfate, degradation product 11 in the lysosome. N-acetylglucosamine-3-sulfatase, lysosomal, no gene assigned.
- h2o + heparan sulfate, degradation product 11 <=> H+ + sulfate + heparan sulfate, degradation product 12 in the lysosome. N-acetylglucosamine-6-sulfatase, lysosomal, encoded by Gns.
- h2o + heparan sulfate, degradation product 12 => H+ + sulfate + heparan sulfate, degradation product 13 in the lysosome. heparan-N-sulfatase, lysosomal, encoded by Sgsh.
- acetyl-coa [cytosol] + heparan sulfate, degradation product 13 [lysosome] => CoA [cytosol] + H+ [lysosome] + heparan sulfate, degradation product 14 [lysosome]. heparan-glucosaminide N-acetyltransferase, lysosomal, encoded by Hgsnat.
- h2o + heparan sulfate, degradation product 14 => n-acetyl-d-glucosamine + heparan sulfate, degradation product 15 in the lysosome. alpha-N-acetylglucosaminidase, lysosomal, encoded by Naglu.
- h2o + heparan sulfate, degradation product 15 => H+ + sulfate + heparan sulfate, degradation product 16 in the lysosome. iduronate-2-sulfatase, lysosomal, encoded by Ids.
- h2o + heparan sulfate, degradation product 16 => l-iduronate + heparan sulfate, degradation product 17 in the lysosome. alpha-L-iduronidase, lysosomal, encoded by Idua.
- h2o + heparan sulfate, degradation product 17 <=> H+ + sulfate + heparan sulfate, degradation product 18 in the lysosome. N-acetylglucosamine-3-sulfatase, lysosomal, no gene assigned.
- h2o + heparan sulfate, degradation product 18 => H+ + sulfate + heparan sulfate, degradation product 19 in the lysosome. heparan-N-sulfatase, lysosomal, encoded by Sgsh.
- acetyl-coa [cytosol] + heparan sulfate, degradation product 19 [lysosome] => CoA [cytosol] + H+ [lysosome] + heparan sulfate, degradation product 20 [lysosome]. heparan-glucosaminide N-acetyltransferase, lysosomal, encoded by Hgsnat.
- h2o + heparan sulfate, degradation product 20 => n-acetyl-d-glucosamine + heparan sulfate, degradation product 21 in the lysosome. alpha-N-acetylglucosaminidase, lysosomal, encoded by Naglu.
- h2o + heparan sulfate, degradation product 21 => H+ + sulfate + heparan sulfate, degradation product 22 in the lysosome. iduronate-2-sulfatase, lysosomal, encoded by Ids.
- h2o + heparan sulfate, degradation product 22 => l-iduronate + heparan sulfate, degradation product 23 in the lysosome. alpha-L-iduronidase, lysosomal, encoded by Idua.
- h2o + heparan sulfate, degradation product 23 <=> H+ + sulfate + heparan sulfate, degradation product 24 in the lysosome. N-acetylglucosamine-3-sulfatase, lysosomal, no gene assigned.
- h2o + heparan sulfate, degradation product 24 => n-acetyl-d-glucosamine + heparan sulfate, degradation product 25 in the lysosome. alpha-N-acetylglucosaminidase, lysosomal, encoded by Naglu.
- 3 h2o + heparan sulfate, degradation product 25 => 2 d-galactose + d-glucuronate + aldehydo-d-xylose in the lysosome. degradation of proteoglycan linkage region, lysosomal, no gene assigned.